One subsystem of Path2Models BMID000000140277, a genome-scale metabolic model of Streptomyces violaceusniger Tu 4113: 12 reactions and 24 genes.
The model assigns no subsystems; reactions are grouped by the KEGG pathway of their KEGG reaction, so a group may be only a fragment of its pathway. Arrows are two-way because the pipeline did not curate directions.

1. ATP:FMN adenylyltransferase, EC 2.7.7.2
   H(+) + ATP + flavin mononucleotide ⇌ diphosphate(3-) + FAD  (intracellular)
   Genes: Strvi_2037 or MetaCyc_GHK6_3246_MONOMER

2. GTP 7,8-8,9-dihydrolase (diphosphate-forming), EC 3.5.4.25
   3 H2O + GTP ⇌ 2 H(+) + diphosphate(3-) + formate + 2,5-diamino-4-hydroxy-6-(5-phosphonatoribosylamino)pyrimidine(3-)  (intracellular)
   Genes: Strvi_3103 or Strvi_6712 or MetaCyc_GHK6_2897_MONOMER

3. 2,5-Diamino-6-hydroxy-4-(5-phosphoribosylamino)-pyrimidine 2-aminohydrolase, EC 3.5.4.26
   H(+) + H2O + 2,5-diamino-4-hydroxy-6-(5-phosphonatoribosylamino)pyrimidine(3-) ⇌ NH4(+) + 5-amino-6-(5-phospho-D-ribosylamino)uracil  (intracellular)
   Genes: Strvi_3101 or MetaCyc_GHK6_2895_MONOMER

4. 5-amino-6-(5-phosphoribitylamino)uracil:NADP+ 1'-oxidoreductase, EC 1.1.1.193
   H(+) + 5-amino-6-(5-phospho-D-ribosylamino)uracil + NADPH ⇌ 5-amino-6-(5-phospho-D-ribitylamino)uracil + NADP(+)  (intracellular)
   Genes: Strvi_3101 or MetaCyc_GHK6_2895_MONOMER

5. R07280, EC 3.1.3.-
   5-amino-6-(D-ribitylamino)uracil + phosphate ⇌ 5-amino-6-(5-phospho-D-ribitylamino)uracil + H2O  (intracellular)

6. FMNH2:NADP+ oxidoreductase, EC 1.5.1.-, 1.5.1.29, 1.5.1.38, 1.5.1.39
   2 H(+) + flavin mononucleotide + NADPH ⇌ FMNH2 + NADP(+)  (intracellular)
   Genes: Strvi_2797 or MetaCyc_GHK6_2584_MONOMER or MetaCyc_GHK6_387_MONOMER

7. FMNH2:NAD+ oxidoreductase, EC 1.5.1.-, 1.5.1.29, 1.5.1.39, 1.5.1.41, 1.5.1.42
   2 H(+) + NADH(2-) + flavin mononucleotide ⇌ FMNH2 + NAD(+)  (intracellular)
   Genes: Strvi_2797 or MetaCyc_GHK6_421_MONOMER or MetaCyc_GHK6_2529_MONOMER or MetaCyc_GHK6_4380_MONOMER or MetaCyc_GHK6_5279_MONOMER or MetaCyc_GHK6_5686_MONOMER or MetaCyc_GHK6_5803_MONOMER or MetaCyc_GHK6_5837_MONOMER or MetaCyc_GHK6_6701_MONOMER or MetaCyc_GHK6_6925_MONOMER

8. D-ribulose 5-phosphate formate-lyase (L-3,4-dihydroxybutan-2-one 4-phosphate-forming), EC 4.1.99.12
   H(+) + 1-deoxy-L-glycero-tetrulose 4-phosphate + formate ⇌ D-ribulose 5-phosphate(2-)  (intracellular)
   Genes: Strvi_3103 or MetaCyc_GHK6_2897_MONOMER

9. ATP:riboflavin 5'-phosphotransferase, EC 2.7.1.26
   H(+) + flavin mononucleotide + ADP ⇌ riboflavin + ATP  (intracellular)
   Genes: Strvi_2037 or MetaCyc_GHK6_1819_MONOMER

10. 6,7-Dimethyl-8-(1-D-ribityl)lumazine:6,7-dimethyl-8-(1-D-ribityl)lumazine 2,3-butanediyltransferase, EC 2.5.1.9
   H(+) + riboflavin + 5-amino-6-(D-ribitylamino)uracil ⇌ H(+) + 2 6,7-dimethyl-8-(1-D-ribityl)lumazine  (intracellular)
   Genes: Strvi_3102 or MetaCyc_GHK6_2896_MONOMER

11. 5-amino-6-(D-ribitylamino)uracil butanedionetransferase, EC 2.5.1.78, 2.5.1.9
   H(+) + 6,7-dimethyl-8-(1-D-ribityl)lumazine + 2 H2O + phosphate ⇌ H(+) + 1-deoxy-L-glycero-tetrulose 4-phosphate + 5-amino-6-(D-ribitylamino)uracil  (intracellular)
   Genes: Strvi_3104 or MetaCyc_GHK6_2898_MONOMER

12. CTP:riboflavin 5'-phosphotransferase, EC 2.7.1.161
   H(+) + CDP + flavin mononucleotide ⇌ riboflavin + CTP(3-)  (intracellular)
   Genes: Strvi_2037

Subsystem: Riboflavin metabolism